complete metabolite info (LewisLabUCSD/celegans_reconciliation): TCA cycle
Organism: an organism or community that the file does not name
14 reactions and 23 genes.

- m8gnpp [cytosol] ⇌ Carbonic acid [extracellular space] + Fumarate [cytosol]. Fumarate hydratase (EC 4.2.1.2), encoded by fum-1. proteins: MONOMER909-2779
- m7nag2dp [cytosol] ⇌ h_i [cytosol] + L-Fucose 1-phosphate [nucleus]. Fumarate hydratase (EC 4.2.1.2), encoded by fum-1. proteins: MONOMER909-2779
- Reduced glutathione [extracellular space] + CoA [extracellular space] + Stearoyl-CoA (n-C18:0CoA) [nucleus] ⇌ L-Phenylalanyl-tRNA(Phe) [mitochondrion] + GDP C10H12N5O11P2 [extracellular space] + stearoyl_acps [cytosol]. Succinate--CoA ligase (GDP-forming) (EC 6.2.1.4), encoded by C05G5.4 and C50F7.4. proteins: MONOMER909-4752, MONOMER909-4751
- ATP C10H12N5O13P3 [extracellular space] + CoA [extracellular space] + Stearoyl-CoA (n-C18:0CoA) [nucleus] ⇌ L-Phenylalanyl-tRNA(Phe) [mitochondrion] + L-Gulono-1,4-lactone [cytosol] + ADP C10H12N5O10P2 [extracellular space] + stearoyl_acps [cytosol]. Succinate--CoA ligase (ADP-forming) (EC 6.2.1.5), encoded by F47B10.1 and F23H11.3. proteins: MONOMER909-4754, F23H11.3
- Ubiquinone-8 [cytosol] + Stearoyl-CoA (n-C18:0CoA) [nucleus] → Ubiquinol-8 [cytosol] + Fumarate [cytosol]. RXN909_8_m (EC 1.3.5.1), encoded by sdhb-1 and sdhd-1 and mev-1 and sdha-2 and sdha-1. PMID 12853115, 12919672. proteins: F42A8.2, F33A8.5, T07C4.7, C34B2.7, C03G5.1
- Pyruvate [mitochondrion] + Stearoyl-CoA (n-C18:0CoA) [nucleus] → pyrimidine [cytosol] + Fumarate [cytosol]. RXN909_9_m (EC 1.3.5.1), encoded by sdhb-1 and sdhd-1 and mev-1 and sdha-2 and sdha-1. PMID 12853115, 12919672. proteins: F42A8.2, F33A8.5, T07C4.7, C34B2.7, C03G5.1
- hak2lgchol [cytosol] + ATP C10H12N5O13P3 [extracellular space] + Pyridoxal [mitochondrion] → O2 [extracellular space] + L-Phenylalanyl-tRNA(Phe) [mitochondrion] + 2 L-Gulono-1,4-lactone [cytosol] + ADP C10H12N5O10P2 [extracellular space]. Pyruvate carboxylase (EC 6.4.1.1), encoded by pyc-1. proteins: D2023.2
- NAD+ [nucleus] + hyd5prop [cytosol] → 2-Oxoglutarate [extracellular space] + CO2 [extracellular space] + NADH [mitochondrion]. Isocitrate dehydrogenase (NADP+) (EC 1.1.1.42), encoded by idh-2. proteins: C34F6.8
- 2-Oxoglutarate [extracellular space] + CoA [extracellular space] + Sodium [cytosol] → CO2 [extracellular space] + Naclys [cytosol] + stearoyl_acps [cytosol]. 2-oxoglutarate dehydrogenase complex (EC 1.2.1.52, 1.2.4.2, 1.8.1.4), encoded by ZK836.2 and LLC1.3 and W02F12.5 and T22B11.5. proteins: ZK836.2, LLC1.3, W02F12.5, T22B11.5
- NAD+ [extracellular space] + hxdcenal [cytosol] → akdhap [cytosol] + Carbon monoxide [extracellular space] + NADH [cytosol]. Isocitrate dehydrogenase (NADP+) (EC 1.1.1.42), encoded by idh-1. PMID 19442682, 19293945, 18383023. proteins: F59B8.2
- cinnavalininate [cytosol] + L-Allo-threonine [cytosol] + CO2 [nucleus] → O2 [cytosol] + phenanthrene [cytosol] + Guanine [mitochondrion] + Adenosylcobalamin [nucleus] + Acetyl-CoA [cytosol]. ATP-citrate (pro-S-)-lyase (EC 2.3.3.8), encoded by (C05G5.4) or (D1005.1) or (D1005.1) or (B0365.1). PMID 18383023. proteins: C05G5.4, D1005.1, B0365.1
- Sodium [cytosol] + hyd5prop [cytosol] → 2-Oxoglutarate [extracellular space] + CO2 [extracellular space] + Naclys [cytosol]. Isocitrate dehydrogenase (NAD+) (EC 1.1.1.41), encoded by (C30F12.7) or (idha-1) or (F35G12.2) or (C37E2.1). proteins: C30F12.7, F43G9.1, F35G12.2, C37E2.1
- Sodium [extracellular space] + HYDROXYL_GROUP [cytosol] → 2-Oxoglutarate [mitochondrion] + CO2 [mitochondrion] + NAD+ [cytosol]. Isocitrate dehydrogenase (NAD+) (EC 1.1.1.41), encoded by idha-1. proteins: F43G9.1
- N4 Acetylaminobutanal [cytosol] + hxdcenal [cytosol] → akdhap [cytosol] + Carbon monoxide [extracellular space] + Nicotinate [extracellular space]. Isocitrate dehydrogenase (NAD+) (EC 1.1.1.41), encoded by idha-1. proteins: F43G9.1